Caprolactam degradation in Natrinema pellirubrum (strain DSM 15624 / JCM 10476 / NCIMB 786)
Subsystem of Path2Models BMID000000142213, a genome-scale metabolic model of Natrinema pellirubrum (strain DSM 15624 / JCM 10476 / NCIMB 786). It holds 1 reaction and 3 genes.
The model assigns no subsystems; reactions are grouped by the KEGG pathway of their KEGG reaction, so a group may be only a fragment of its pathway. Arrows are two-way because the pipeline did not curate directions.

reaction | equation | compartment | EC | gene rule | PMID
(S)-3-hydroxyacyl-CoA:NAD+ oxidoreductase | H(+) + NADH(2-) + 3-oxoadipyl-CoA(5-) <-> 3-hydroxyadipyl-CoA + NAD(+) | intracellular | 1.1.1.157, 1.1.1.35 | NATPE_RS08995 or NATPE_RS13480 or NATPE_RS16695 | -